Nicotinate and nicotinamide metabolism in Thiomicrospira crunogena (strain XCL-2)
Subsystem of Path2Models BMID000000140611, a genome-scale metabolic model of Thiomicrospira crunogena (strain XCL-2). It holds 19 reactions and 15 genes.
The model assigns no subsystems; reactions are grouped by the KEGG pathway of their KEGG reaction, so a group may be only a fragment of its pathway. Arrows are two-way because the pipeline did not curate directions.

1. L-aspartate:oxygen oxidoreductase (MNXR55085_i), EC 1.4.3.16
   H(+) + hydrogen peroxide + Iminoaspartate <-> dioxygen + L-aspartate(1-)  (intracellular)
   Genes: Tcr_0729 or MetaCyc_GHE8_744_MONOMER
   KEGG R00481

2. L-aspartate:NADP+ oxidoreductase (deaminating) (MNXR60407_i), EC 1.4.1.21
   H(+) + H(+) + Iminoaspartate + NADPH <-> L-aspartate(1-) + NADP(+)  (intracellular)
   Genes: Tcr_0729
   KEGG R07407

3. L-aspartate:NAD+ oxidoreductase (deaminating) (MNXR55081_i), EC 1.4.1.21
   H(+) + H(+) + NADH(2-) + Iminoaspartate <-> L-aspartate(1-) + NAD(+)  (intracellular)
   Genes: Tcr_0729
   KEGG R07410

4. Deamido-NAD+:L-glutamine amido-ligase (AMP-forming) (MNXR33034_i), EC 6.3.1.5, 6.3.5.1
   H2O + ATP + deamido-NAD(2-) + L-glutamine zwitterion <-> H(+) + diphosphate(3-) + AMP + NAD(+) + L-glutamate  (intracellular)
   Genes: Tcr_1372 or MetaCyc_GHE8_1407_MONOMER
   KEGG R00257

5. ATP:nicotinamide-nucleotide adenylyltransferase (MNXR3827_i), EC 2.7.7.1, 2.7.7.18
   H(+) + ATP + beta-nicotinamide D-ribonucleotide <-> diphosphate(3-) + NAD(+)  (intracellular)
   Genes: Tcr_0484
   KEGG R00137

6. ATP:NAD+ 2'-phosphotransferase (MNXR3759_i), EC 2.7.1.23
   H(+) + NADP(+) + ADP <-> ATP + NAD(+)  (intracellular)
   Genes: Tcr_0867 or MetaCyc_GHE8_886_MONOMER
   KEGG R00104

7. deamido-NAD+:ammonia ligase (AMP-forming) (MNXR3769_i), EC 6.3.1.5, 6.3.5.1
   H(+) + diphosphate(3-) + AMP + NAD(+) <-> NH4(+) + ATP + deamido-NAD(2-)  (intracellular)
   Genes: Tcr_1372 or MetaCyc_GHE8_1407_MONOMER
   KEGG R00189

8. ATP:nicotinamide-nucleotide adenylyltransferase (MNXR3836_i), EC 2.7.7.1, 2.7.7.18
   H(+) + nicotinate beta-D-ribonucleotide + ATP <-> diphosphate(3-) + deamido-NAD(2-)  (intracellular)
   Genes: Tcr_0484 or MetaCyc_GHE8_490_MONOMER
   KEGG R03005

9. Nicotinate-nucleotide:pyrophosphate phosphoribosyltransferase (carboxylating) (MNXR55770_i), EC 2.4.2.19
   2 H(+) + 5-phosphoribosyl diphosphate + quinolinate(2-) <-> diphosphate(3-) + CO(2) + nicotinate beta-D-ribonucleotide  (intracellular)
   Genes: Tcr_1367 or MetaCyc_GHE8_1402_MONOMER
   KEGG R03348

10. Nicotinate D-ribonucleotide phosphohydrolase (MNXR3870_i), EC 3.1.3.5
   nicotinate beta-D-ribonucleotide + H2O <-> beta-D-ribosylnicotinate + phosphate  (intracellular)
   Genes: Tcr_1257
   KEGG R03346

11. Nicotinate D-ribonucleotide:diphosphate phosphoribosyltransferase (MNXR55749_i), EC 2.4.2.11
   H(+) + nicotinate + 5-phosphoribosyl diphosphate <-> diphosphate(3-) + nicotinate beta-D-ribonucleotide  (intracellular)
   KEGG R01724

12. Nicotinamide-D-ribonucleotide amidohydrolase (MNXR3828_i), EC 3.5.1.42
   H2O + beta-nicotinamide D-ribonucleotide <-> NH4(+) + nicotinate beta-D-ribonucleotide  (intracellular)
   Genes: MetaCyc_GHE8_1636_MONOMER
   KEGG R02322

13. Nicotinamide amidohydrolase (MNXR3835_i), EC 3.5.1.19
   H2O + nicotinamide <-> NH4(+) + nicotinate  (intracellular)
   Genes: MetaCyc_GHE8_1842_MONOMER
   KEGG R01268

14. NADPH:NAD+ oxidoreductase (MNXR3771_i), EC 1.6.1.1, 1.6.1.2
   NADPH + NAD(+) <-> NADH(2-) + NADP(+)  (intracellular)
   Genes: Tcr_0867
   KEGG R00112

15. NAD nucleosidase, mitochondrial (MNXR3760_i), EC 3.2.2.5, 3.2.2.6, 3.5.1.-
   H2O + NAD(+) <-> H(+) + nicotinamide + ADP-D-ribose  (intracellular)
   KEGG R00102

16. Nicotinamide D-ribonucleotide phosphoribohydrolase (MNXR55768_i), EC 3.2.2.14
   H2O + beta-nicotinamide D-ribonucleotide <-> H(+) + nicotinamide + D-ribose 5-phosphate  (intracellular)
   KEGG R01270

17. NAD+ phosphohydrolase (MNXR3745_i), EC 3.6.1.22, 3.6.1.9, 6.5.1.2
   H2O + NAD(+) <-> 2 H(+) + AMP + beta-nicotinamide D-ribonucleotide  (intracellular)
   KEGG R00103

18. Nicotinamide ribonucleotide phosphohydrolase (MNXR15016_i), EC 3.1.3.5
   H2O + beta-nicotinamide D-ribonucleotide <-> beta-nicotinamide D-riboside + phosphate  (intracellular)
   Genes: Tcr_1257
   KEGG R02323

19. glycerone phosphate:iminosuccinate alkyltransferase (cyclizing) (MNXR55871_i), EC 2.5.1.72
   Iminoaspartate + glycerone phosphate <-> 2 H2O + quinolinate(2-) + phosphate  (intracellular)
   Genes: Tcr_0891 or MetaCyc_GHE8_910_MONOMER
   KEGG R04292